Nicotinate and nicotinamide metabolism in Mycoplasma hyorhinis SK76
Subsystem of Path2Models BMID000000142786, a genome-scale metabolic model of Mycoplasma hyorhinis SK76. It holds 7 reactions and 4 genes.
The model assigns no subsystems; reactions are grouped by the KEGG pathway of their KEGG reaction, so a group may be only a fragment of its pathway. Arrows are two-way because the pipeline did not curate directions.

1. Nicotinate D-ribonucleoside:orthophosphate ribosyltransferase (MNXR3856_i), EC 2.4.2.1
   H(+) + nicotinate + alpha-D-ribose 1-phosphate(2-) ⇌ beta-D-ribosylnicotinate + phosphate  (intracellular)
   Genes: MOS_653
   KEGG R02295

2. Nicotinate D-ribonucleotide:diphosphate phosphoribosyltransferase (MNXR55749_i), EC 2.4.2.11
   H(+) + nicotinate + 5-phosphoribosyl diphosphate ⇌ diphosphate(3-) + nicotinate beta-D-ribonucleotide  (intracellular)
   Genes: MOS_376
   KEGG R01724

3. ATP:nicotinamide-nucleotide adenylyltransferase (MNXR3836_i), EC 2.7.7.1, 2.7.7.18
   H(+) + nicotinate beta-D-ribonucleotide + ATP ⇌ diphosphate(3-) + deamido-NAD(2-)  (intracellular)
   Genes: MOS_332
   KEGG R03005

4. deamido-NAD+:ammonia ligase (AMP-forming) (MNXR3769_i), EC 6.3.1.5, 6.3.5.1
   H(+) + diphosphate(3-) + AMP + NAD(+) ⇌ NH4(+) + ATP + deamido-NAD(2-)  (intracellular)
   Genes: MOS_579
   KEGG R00189

5. Deamido-NAD+:L-glutamine amido-ligase (AMP-forming) (MNXR33034_i), EC 6.3.1.5, 6.3.5.1
   H2O + ATP + deamido-NAD(2-) + L-glutamine zwitterion ⇌ H(+) + diphosphate(3-) + AMP + NAD(+) + L-glutamate  (intracellular)
   Genes: MOS_579
   KEGG R00257

6. ATP:nicotinamide-nucleotide adenylyltransferase (MNXR3827_i), EC 2.7.7.1, 2.7.7.18
   H(+) + ATP + beta-nicotinamide D-ribonucleotide ⇌ diphosphate(3-) + NAD(+)  (intracellular)
   Genes: MOS_332
   KEGG R00137

7. N-Ribosylnicotinamide:orthophosphate ribosyltransferase (MNXR4360_i), EC 2.4.2.1
   H(+) + nicotinamide + alpha-D-ribose 1-phosphate(2-) ⇌ beta-nicotinamide D-riboside + phosphate  (intracellular)
   Genes: MOS_653
   KEGG R02294